Aminosugar Metabolism in Pseudomonas putida KT2440
Subsystem of OptFlux repository model iJN746, a genome-scale metabolic model of Pseudomonas putida KT2440. It holds 5 reactions and 4 genes.

1. glucosamine-1-phosphate N-acetyltransferase, EC 2.3.1.157, 2.3.1.4
   Acetyl-CoA + D-Glucosamine 1-phosphate → N-Acetyl-D-glucosamine 1-phosphate + CoA + H+  (cytoplasm)
   Genes: PP_5411

2. UDP-N-acetylglucosamine diphosphorylase, EC 2.7.7.23
   N-Acetyl-D-glucosamine 1-phosphate + H+ + UTP → Diphosphate + UDP-N-acetyl-D-glucosamine  (cytoplasm)
   Genes: PP_5411

3. UDP-N-acetylglucosamine 1-carboxyvinyltransferase, EC 2.5.1.7
   Phosphoenolpyruvate + UDP-N-acetyl-D-glucosamine → Phosphate + UDP-N-acetyl-3-O-(1-carboxyvinyl)-D-glucosamine  (cytoplasm)
   Genes: PP_0964

4. UDP-N-acetylenolpyruvoylglucosamine reductase, EC 1.3.1.98
   H+ + NADPH + UDP-N-acetyl-3-O-(1-carboxyvinyl)-D-glucosamine → NADP+ + UDP-N-acetylmuramate  (cytoplasm)
   Genes: PP_1904

5. phosphoglucosamine mutase, EC 5.4.2.10
   D-Glucosamine 1-phosphate ⇌ D-Glucosamine 6-phosphate  (cytoplasm)
   Genes: PP_4716

Genes: PP_5411, PP_4716, PP_0964, PP_1904